Purine metabolism in Eubacterium ramulus
Subsystem of 39490.0 (lanl/friendlyNets), a genome-scale metabolic model of Eubacterium ramulus. It holds 50 reactions and 40 genes.
The model file names no subsystems; reactions are grouped by the subsystem or pathway that their identifiers have in BiGG, VMH, KEGG or MetaCyc, so a group may be only a fragment of its pathway.

1. inosine:phosphate alpha-D-ribosyltransferase, EC 2.4.2.1, 2.4.2.15
   Phosphate + Inosine ⇌ Ribose 1-phosphate + HYXN  (cytosol)
   Genes: WP_270367735.1 or WP_109214403.1

2. IMP:diphosphate phospho-D-ribosyltransferase, EC 2.4.2.8
   PRPP + HYXN → IMP + PPi + H+  (cytosol)
   Genes: WP_109216168.1

3. IMP:L-aspartate ligase (GDP-forming), EC 6.3.4.4
   GTP + L-Aspartate + IMP → Phosphate + GDP + 2 H+ + Adenylosuccinate  (cytosol)
   Genes: WP_118703098.1

4. N6-(1,2-dicarboxyethyl)AMP AMP-lyase (fumarate-forming), EC 4.3.2.2
   Adenylosuccinate ⇌ Fumarate + AMP  (cytosol)
   Genes: WP_109215686.1 or WP_109215686.1

5. 1-(5'-Phosphoribosyl)-5-amino-4-(N-succinocarboxamide)-imidazole AMP-lyase, EC 4.3.2.2
   SAICAR ⇌ H+ + Fumarate + AICAR  (cytosol)
   Genes: WP_109215686.1

6. 1-(5'-Phosphoribosyl)-5-amino-4-imidazolecarboxamide:pyrophosphate phosphoribosyltransferase, EC 2.4.2.7
   AICAR + PPi + H+ ⇌ 5-Amino-4-imidazolecarboxyamide + PRPP  (cytosol)
   Genes: WP_109216986.1

7. AMP:diphosphate phospho-D-ribosyltransferase, EC 2.4.2.7, 2.4.2.8
   PRPP + Adenine → PPi + AMP + H+  (cytosol)
   Genes: WP_109216986.1

8. 5-phosphoribosylamine:diphosphate phospho-alpha-D-ribosyltransferase (glutamate-amidating), EC 2.4.2.14
   H2O + L-Glutamine + PRPP → 5-Phosphoribosylamine + PPi + L-Glutamate + H+  (cytosol)
   Genes: WP_177957526.1

9. 5-Phospho-D-ribosylamine:glycine ligase (ADP-forming), EC 6.3.4.13
   ATP + Glycine + 5-Phosphoribosylamine → ADP + Phosphate + H+ + GAR  (cytosol)
   Genes: WP_270367435.1

10. 10-Formyltetrahydrofolate:5'-phosphoribosylglycinamide formyltransferase, EC 2.1.2.2
   10-Formyltetrahydrofolate + GAR ⇌ H+ + Tetrahydrofolate + N-Formyl-GAR  (cytosol)
   Genes: WP_109216732.1

11. 10-Formyltetrahydrofolate:5'-phosphoribosyl-5-amino-4-imidazolecarboxamide formyltransferase, EC 2.1.2.3
   10-Formyltetrahydrofolate + AICAR ⇌ Tetrahydrofolate + FAICAR  (cytosol)
   Genes: WP_270366640.1

12. IMP 1,2-hydrolase (decyclizing), EC 2.1.2.3, 3.5.4.10
   H2O + IMP ⇌ FAICAR  (cytosol)
   Genes: WP_270366642.1

13. 5'-Phosphoribosylformylglycinamide:L-glutamine amido-ligase (ADP-forming), EC 6.3.5.3
   H2O + ATP + L-Glutamine + N-Formyl-GAR → ADP + Phosphate + L-Glutamate + H+ + 5'-Phosphoribosylformylglycinamidine  (cytosol)
   Genes: WP_270367568.1 and WP_270367568.1

14. 2-(Formamido)-N1-(5-phosphoribosyl)acetamidine cyclo-ligase (ADP-forming), EC 6.3.3.1
   5'-Phosphoribosylformylglycinamidine + ATP → AIR + ADP + Phosphate + H+  (cytosol)
   Genes: WP_109216731.1

15. GMP:diphosphate 5-phospho-alpha-D-ribosyltransferase, EC 2.4.2.22, 2.4.2.7, 2.4.2.8
   PRPP + Guanine → PPi + H+ + GMP  (cytosol)
   Genes: WP_109216168.1

16. ATP:GMP phosphotransferase, EC 2.7.4.8
   ATP + H+ + GMP ⇌ ADP + GDP  (cytosol)
   Genes: WP_109215007.1 or WP_109214587.1

17. XMP:pyrophosphate phosphoribosyltransferase, EC 2.4.2.22, 2.4.2.8
   PRPP + XAN → PPi + H+ + XMP  (cytosol)
   Genes: WP_109214438.1

18. Xanthosine-5'-phosphate:L-glutamine amido-ligase (AMP-forming), EC 6.3.5.2
   H2O + ATP + L-Glutamine + XMP → GMP + PPi + AMP + L-Glutamate + 3 H+  (cytosol)
   Genes: WP_109215054.1 or WP_109215054.1

19. IMP:NAD+ oxidoreductase, EC 1.1.1.205
   H2O + NAD + IMP ⇌ NADH + H+ + XMP  (cytosol)
   Genes: WP_270367422.1 or WP_109214746.1

20. hypoxanthine:NAD+ oxidoreductase, EC 1.17.1.4
   H2O + NAD + HYXN ⇌ XAN + NADH + H+  (cytosol)
   Genes: WP_109214800.1

21. xanthine:NAD+ oxidoreductase, EC 1.1.1.204, 1.17.1.4
   H2O + NAD + XAN → Urate + NADH + H+  (cytosol)
   Genes: WP_109214800.1

22. Xanthosine:orthophosphate ribosyltransferase, EC 2.4.2.-, 2.4.2.1
   Xanthosine + Phosphate ⇌ XAN + Ribose 1-phosphate  (cytosol)
   Genes: WP_270367735.1 or WP_109214403.1

23. guanosine:phosphate alpha-D-ribosyltransferase, EC 2.4.2.1, 2.4.2.15
   Guanosine + Phosphate ⇌ Guanine + Ribose 1-phosphate  (cytosol)
   Genes: WP_270367735.1 or WP_109214403.1

24. Deoxyguanosine:orthophosphate ribosyltransferase, EC 2.4.2.1, 2.4.2.4
   Deoxyguanosine + Phosphate ⇌ Guanine + deoxyribose-1-phosphate  (cytosol)
   Genes: WP_270367735.1 or WP_109214403.1

25. Deoxyadenosine:orthophosphate ribosyltransferase, EC 2.4.2.1
   Deoxyadenosine + Phosphate ⇌ Adenine + deoxyribose-1-phosphate  (cytosol)
   Genes: WP_270367735.1 or WP_109214403.1

26. Adenosine:phosphate alpha-D-ribosyltransferase, EC 2.4.2.1
   Adenosine + Phosphate ⇌ Adenine + Ribose 1-phosphate  (cytosol)
   Genes: WP_270367735.1 or WP_109214403.1

27. Deoxyinosine:orthophosphate ribosyltransferase, EC 2.4.2.1, 2.4.2.4
   Deoxyinosine + Phosphate ⇌ HYXN + deoxyribose-1-phosphate  (cytosol)
   Genes: WP_270367735.1 or WP_109214403.1

28. XTP pyrophosphohydrolase, EC 3.6.1.-, 3.6.1.19, 3.6.1.66
   XTP + H2O → XMP + PPi + 2 H+  (cytosol)
   Genes: WP_270362764.1

29. guanosine-3',5'-bis(diphosphate) 3'-diphosphohydrolase, EC 3.1.7.2
   Guanosine 3',5'-bis(diphosphate) + H2O → PPi + GDP  (cytosol)
   Genes: WP_270367388.1

30. Inosine 5'-triphosphate pyrophosphohydrolase, EC 3.6.1.-, 3.6.1.19, 3.6.1.8
   ITP + H2O → PPi + 2 H+ + IMP  (cytosol)
   Genes: WP_270362764.1

31. ATP:AMP phosphotransferase, EC 2.7.4.3
   ATP + AMP + H+ ⇌ 2 ADP  (cytosol)
   Genes: WP_109216011.1

32. 2'-Deoxyguanosine 5'-triphosphate:oxydized-thioredoxin 2'-oxidoreductase, EC 1.17.4.2
   GTP + trdrd → H2O + dGTP + trdox  (cytosol)
   Genes: WP_109216803.1 or WP_270368530.1

33. dGTP:pyruvate 2-O-phosphotransferase, EC 2.7.1.40
   dGTP + Pyruvate ⇌ dGDP + Phosphoenolpyruvate + H+  (cytosol)
   Genes: WP_109216463.1

34. dATP:pyruvate 2-O-phosphotransferase, EC 2.7.1.40
   Pyruvate + dATP ⇌ Phosphoenolpyruvate + H+ + dADP  (cytosol)
   Genes: WP_109216463.1

35. ATP:dAMP phosphotransferase, EC 2.7.4.11, 2.7.4.3
   dAMP + ATP + H+ ⇌ ADP + dADP  (cytosol)
   Genes: WP_109216011.1

36. ATP:(d)GMP phosphotransferase, EC 2.7.4.12, 2.7.4.8
   dGMP + ATP + H+ ⇌ ADP + dGDP  (cytosol)
   Genes: WP_109214587.1

37. P1,P4-bis(5'-adenosyl)-tetraphosphate adenylohydrolase, EC 3.6.1.17, 3.6.1.61
   AppppA + H2O ⇌ ATP + AMP + H+  (cytosol)
   Genes: ACIRUQ_RS06740

38. 5-carboxyamino-1-(5-phospho-D-ribosyl)imidazole carboxymutase, EC 5.4.99.18
   5-phosphoribosyl-5-carboxyaminoimidazole ⇌ 5'-Phosphoribosyl-4-carboxy-5-aminoimidazole  (cytosol)
   Genes: WP_109216730.1

39. 1-(5-Phosphoribosyl)-5-amino-4-carboxyimidazole:L-aspartate ligase (ADP-forming), EC 6.3.2.6
   5'-Phosphoribosyl-4-carboxy-5-aminoimidazole + ATP + L-Aspartate → SAICAR + ADP + Phosphate + H+  (cytosol)
   Genes: WP_109215684.1

40. ADPribose ribophosphohydrolase, EC 3.6.1.-, 3.6.1.13, 3.6.1.21
   ADPribose + H2O → AMP + 2 H+ + ribose-5-phosphate  (cytosol)
   Genes: WP_109214324.1

41. ATP:sulfate adenylyltransferase, EC 2.7.7.4
   ATP + Sulfate → PPi + APS  (cytosol)
   Genes: WP_118703296.1 or WP_109214932.1

42. GTP:pyruvate 2-O-phosphotransferase, EC 2.7.1.40
   Pyruvate + GTP → GDP + Phosphoenolpyruvate + H+  (cytosol)
   Genes: WP_109216463.1

43. ATP:GTP 3'-diphosphotransferase, EC 2.7.6.5
   ATP + GTP → Guanosine 5'-triphosphate,3'-diphosphate + AMP + 2 H+  (cytosol)
   Genes: WP_270367388.1 or WP_270368320.1 or WP_270367392.1 or WP_270368336.1

44. GTP phosphohydrolase (vesicle-releasing), EC 3.6.1.15, 3.6.1.5, 3.6.5.1
   H2O + GTP → Phosphate + GDP + H+  (cytosol)
   Genes: WP_181369247.1

45. 2'-Deoxyguanosine 5'-diphosphate:oxidized-thioredoxin 2'-oxidoreductase, EC 1.17.4.1
   GDP + trdrd → H2O + dGDP + trdox  (cytosol)
   Genes: trxA or WP_270367117.1 or WP_109215558.1

46. ATP:carbamate phosphotransferase, EC 2.7.2.2
   ATP + CO2 + NH3 ⇌ ADP + 2 H+ + Carbamoylphosphate  (cytosol)
   Genes: WP_109216459.1

47. 2'-Deoxyinosine-5'-triphosphate pyrophosphohydrolase, EC 3.6.1.-, 3.6.1.19
   dITP + H2O → dIMP + PPi + 2 H+  (cytosol)
   Genes: WP_270362764.1

48. 2'-Deoxyadenosine 5'-triphosphate:oxydized-thioredoxin 2'-oxidoreductase, EC 1.17.4.2
   ATP + trdrd → H2O + dATP + trdox  (cytosol)
   Genes: WP_109216803.1 or WP_270368530.1

49. rxn04457
   5-Hydroxy-2-oxo-4-ureido-2,5-dihydro-1H-imidazole-5-carboxylate → (R)-Allantoin + CO2  (cytosol)

50. ATP:GDP phosphotransferase, EC 2.7.4.6
   ATP + GDP → ADP + GTP  (cytosol)